One subsystem of cleanWorkspace (franciscozorrilla/Chalmers-iGEM2018), a genome-scale metabolic model of an organism or community that the file does not name: 7 reactions.

- globotriaosylceramide + H2O => galactose + LacCer pool in the system. Alpha-Galactosidase (EC 3.2.1.22, 3.2.1.52), no gene assigned.
- globoside + H2O => globotriaosylceramide + N-acetylgalactosamine in the system. Beta-N-Acetylhexosaminidase (EC 3.2.1.52), no gene assigned.
- globoside + UDP-galactose => galactosylgloboside + UDP in the system. HMR 0809 (EC 2.4.1.-), no gene assigned.
- CMP-N-acetylneuraminate + galactosylgloboside => CMP + monosialylgalactosylgloboside in the system. Beta-Galactoside Alpha-2, 3-Sialyltransferase (EC 2.4.99.4), no gene assigned.
- monosialylgalactosylgloboside + UDP-N-acetyl-D-galactosamine => UDP + V3(NeuAc)2-Gb5Cer in the system. Alpha-N-Acetylneuraminate Alpha-2, 8-Sialyltransferase (EC 2.4.99.8), no gene assigned.
- globoside + UDP-N-acetyl-D-galactosamine => IV3GalNAca-Gb4Cer + UDP in the system. Globoside Alpha-N-Acetylgalactosaminyltransferase (EC 2.4.1.88), no gene assigned.
- H2O + IV3GalNAca-Gb4Cer => globoside + N-acetylgalactosamine in the system. Alpha-N-Acetylgalactosaminidase (EC 3.2.1.49), no gene assigned.

Subsystem: Glycosphingolipid biosynthesis-globo series